One subsystem of Bdellovibrionota (hariszaf/metabolic_toy_model), a genome-scale metabolic model of an organism or community that the file does not name: 6 reactions and 6 genes.
The model file names no subsystems; reactions are grouped by the subsystem or pathway that their identifiers have in BiGG, VMH, KEGG or MetaCyc, so a group may be only a fragment of its pathway.

- NADP + UDP-MurNAc <=> NADPH + H+ + UDP-N-acetylglucosamine enolpyruvate in the cytosol. UDP-N-acetylmuramate:NADP+ oxidoreductase (EC 1.1.1.158, 1.3.1.98), encoded by ENSB:ljea57vS9wJeJlj.
- H2O + Chitobiose => 2 N-Acetyl-D-glucosamine in the cytosol. chitobiose N-acetylglucosaminohydrolase (EC 3.2.1.52), encoded by ENSB:C7Meoy3u4VDbQ9j.
- Acetyl-CoA + D-Glucosamine1-phosphate => CoA + H+ + N-Acetyl-D-glucosamine1-phosphate in the cytosol. Acetyl-CoA:D-glucosamine-1-phosphate N-acetyltransferase (EC 2.3.1.157), encoded by ENSB:7ZerdugA6wDOBLL and ENSB:7ZerdugA6wDOBLL.
- UTP + N-Acetyl-D-glucosamine1-phosphate => PPi + UDP-N-acetylglucosamine in the cytosol. UTP:N-acetyl-alpha-D-glucosamine-1-phosphate uridylyltransferase (EC 2.7.7.23), encoded by ENSB:7ZerdugA6wDOBLL and ENSB:7ZerdugA6wDOBLL.
- UDP-N-acetylglucosamine + Phosphoenolpyruvate => Phosphate + UDP-N-acetylglucosamine enolpyruvate in the cytosol. Phosphoenolpyruvate:UDP-N-acetyl-D-glucosamine 1-carboxyvinyl-transferase (EC 2.5.1.7), encoded by ENSB:oNblByFXjgoOm40 or ENSB:BE5bQ313ShMh9kJ.
- D-Glucosamine1-phosphate <=> D-Glucosamine phosphate in the cytosol. D-Glucosamine 1-phosphate 1,6-phosphomutase (EC 5.4.2.10), encoded by ENSB:AqjM2KVSRirikYA.

Genes: ENSB:ljea57vS9wJeJlj, ENSB:oNblByFXjgoOm40, ENSB:BE5bQ313ShMh9kJ, ENSB:C7Meoy3u4VDbQ9j, ENSB:7ZerdugA6wDOBLL, ENSB:AqjM2KVSRirikYA

Subsystem: Amino sugar and nucleotide sugar metabolism